One subsystem of blankName (saracardoso/Metabolic_Models), a genome-scale metabolic model of Homo sapiens: 14 reactions and 4 genes.

- biocytin + H2O -> biotin + lysine in the nucleus. MAR07662 (EC 3.5.1.12), encoded by BTD.
- biocytin + H2O -> biotin + lysine in the extracellular. MAR07663 (EC 3.5.1.12), encoded by BTD.
- biocytin + H2O -> biotin + lysine in the cytosol. MAR07661 (EC 3.5.1.12), encoded by BTD.
- ATP + biotin + H+ -> biotinyl-5-AMP + PPi in the cytosol. MAR07668 (EC 6.3.4.9, 6.3.4.10, 6.3.4.11, 6.3.4.15), encoded by HLCS.
- apoC-lys + biotinyl-5-AMP -> AMP + apoC-lys_btn + H+ in the cytosol. MAR07670 (EC 6.3.4.9, 6.3.4.10, 6.3.4.11, 6.3.4.15), encoded by HLCS.
- apoC-lys_btn + H2O -> MAM00185c + biocytin in the cytosol. MAR07671 (EC 3.4.-.-), no gene assigned.
- MAM00185c + lysine -> apoC-lys + H+ + H2O in the cytosol. MAR07669, no gene assigned.
- apoC-lys_btn + ATP + HCO3- -> ADP + carboxybiotin-carboxyl-carrier + H+ + Pi in the cytosol. MAR07672 (EC 6.3.4.14), encoded by ACACB or ACACA.
- acetyl-CoA + carboxybiotin-carboxyl-carrier -> apoC-lys_btn + malonyl-CoA in the cytosol. MAR07673 (EC 6.4.1.2), encoded by ACACB or ACACA.
- lysine + MAM00185m -> H+ + H2O + apoC-lys in the mitochondria. Apocarboxylase Formation, Mitochondrial, no gene assigned.
- apoC-lys + biotinyl-5-AMP -> AMP + H+ + apoC-lys_btn in the mitochondria. Holocarboxylase Synthestase (Biotin Protein Ligase), Mitochondrial (EC 3.5.1.12), encoded by HLCS.
- H2O + apoC-lys_btn -> MAM00185m + biocytin in the mitochondria. Proteolysis of ApoC-Lys-Biotin, Mitochondrial, no gene assigned.
- H2O + biocytin -> lysine + biotin in the mitochondria. Biotinidase (Biotin), Mitochondrial (EC 3.5.1.12), encoded by BTD. PMID 12459313, 15059618.
- ATP + H+ + biotin -> PPi + biotinyl-5-AMP in the mitochondria. Biotin-[Acetyl Coenzyme A-Carboxylase] Ligase, Mitochondrial (EC 6.3.4.15), encoded by HLCS. PMID 12459313, 7842009.

Subsystem: Biotin metabolism